One subsystem of Caenorhabditis_elegans_metabolic_network_model_iCEL1273 (LewisLabUCSD/celegans_reconciliation), a genome-scale metabolic model of Caenorhabditis elegans: 7 reactions and 9 genes.

reaction | equation | compartment | EC | gene rule | PMID
cyanide conversion to alpha-Aminopropiononitrile | Hydrogen cyanide + Acetaldehyde + Ammonium <-> alpha-Aminopropiononitrile + H2O | cytosol | - | unknown gene | -
alpha-Aminopropiononitrile aminohydrolase | alpha-Aminopropiononitrile + 2 H2O <-> L-Alanine + Ammonium | cytosol | - | nit-1 | -
L-cysteine hydrogen-sulfide-lyase (adding HCN) | L-Cysteine + Hydrogen cyanide <-> Hydrogen sulfide + Beta cyanoalanine + H+ | mitochondria | - | cysl-2 | -
beta cyanoalanine transport to and from mitochondrion | Beta cyanoalanine [mitochondria] <-> Beta cyanoalanine [cytosol] | several | - | ND | -
(5-Glutamyl)-peptide:amino-acid 5-glutamyltransferase | Beta cyanoalanine + L-Glutamate + H+ <-> gamma-Glutamyl-beta-cyanoalanine + H2O | cytosol | - | C53D5.5 or H14N18.4 or T03D8.6 or T19H12.6 or Y7A9A.1 or Y97E10AR.2 | -
beta cyanoalanine transport to and from cytosol | Beta cyanoalanine [extracellular] <-> Beta cyanoalanine [cytosol] | several | - | ND | -
Boundary reactions, cytosol, leaves the system: gamma-Glutamyl-beta-cyanoalanine.

Subsystem: Cyanoamino acid metabolism